One subsystem of Model Exported from COBRA Toolbox (Ampholyt/ppa-yli-comparison), a genome-scale metabolic model of Yarrowia lipolytica CLIB122: 6 reactions and 7 genes.

- ATP + Bicarbonate + Pyruvate => H + Phosphate + ADP + Oxaloacetate in the cytoplasm. pyruvate carboxylase (EC 6.4.1.1), encoded by COBRAProtein227 [YALI0C24101g].
- ATP + Oxaloacetate => ADP + CO2 + Phosphoenolpyruvate in the cytoplasm. phosphoenolpyruvate carboxykinase (EC 4.1.1.49), encoded by COBRAProtein203 [YALI0C16995g].
- Isocitrate => Glyoxylate + Succinate in the cytoplasm. Isocitrate lyase (EC 4.1.3.1), encoded by COBRAProtein202 [YALI0C16885g] or COBRAProtein645 [YALI0F31999g].
- Acetyl_CoA + H2O + Glyoxylate => H + Coenzyme_A + L_Malate in the peroxisome. malate synthase (EC 2.3.3.9), encoded by COBRAProtein311 [YALI0D19140g] or COBRAProtein413 [YALI0E15708g].
- NAD+ + L_Malate => Nicotinamide adenine dinucleotide reduced + CO2 + Pyruvate in the mitochondrion. malic enzyme NAD mitochondrial (EC 1.1.1.38, 1.1.1.39), encoded by COBRAProtein438 [YALI0E18634g].
- NADP+ + L_Malate => Nicotinamide adenine dinucleotide phosphate reduced + CO2 + Pyruvate in the mitochondrion. malic enzyme NADP mitochondrial (EC 1.1.1.40), encoded by COBRAProtein438 [YALI0E18634g].

Subsystem: Anaplerotic reactions